One subsystem of Lactobacillus casei W56 (Tjmoutinho/Lactobacillus), a genome-scale metabolic model of Lacticaseibacillus casei W56: 7 reactions and 8 genes.
The model file names no subsystems; reactions are grouped by the subsystem or pathway that their identifiers have in BiGG, VMH, KEGG or MetaCyc, so a group may be only a fragment of its pathway.

reaction | equation | compartment | EC | gene rule | PMID
ATP:thiamine diphosphotransferase | ATP + Thiamin <-> AMP + TPP + H+ | cytosol | 2.7.6.2 | 1215914_._3_._peg_._1873 | -
ATP:thiamin-phosphate phosphotransferase | ATP + H+ + Thiamine phosphate <-> ADP + TPP | cytosol | 2.7.4.16 | 1215914_._3_._peg_._1266 | -
Thiamin hydrolase | H2O + Thiamin -> H+ + Toxopyrimidine + 4-Methyl-5--2-hydroxyethyl-thiazole | cytosol | 3.5.99.2 | 1215914_._3_._peg_._322 or 1215914_._3_._peg_._3192 | -
ATP:4-amino-5-hydroxymethyl-2-methylpyrimidine 5-phosphotransferase | ATP + Toxopyrimidine <-> ADP + H+ + 4-Amino-5-phosphomethyl-2-methylpyrimidine | cytosol | 2.7.1.49 | 1215914_._3_._peg_._326 or 1215914_._3_._peg_._777 | -
ATP:4-amino-2-methyl-5-phosphomethylpyrimidine phosphotransferase | ATP + H+ + 4-Amino-5-phosphomethyl-2-methylpyrimidine <-> ADP + 4-Amino-2-methyl-5-diphosphomethylpyrimidine | cytosol | 2.7.4.7 | 1215914_._3_._peg_._326 or 1215914_._3_._peg_._777 | -
2-methyl-4-amino-5-hydroxymethylpyrimidine-diphosphate:4-methyl-5-(2-phosphoethyl)-thiazole 2-methyl-4-aminopyridine-5-methenyltransferase | 4-Methyl-5--2-phosphoethyl-thiazole + 4-Amino-2-methyl-5-diphosphomethylpyrimidine <-> PPi + Thiamine phosphate | cytosol | 2.5.1.3 | 1215914_._3_._peg_._325 | -
ATP:4-methyl-5-(2-hydroxyethyl)-thiazole 2-phosphotransferase | ATP + 4-Methyl-5--2-hydroxyethyl-thiazole <-> ADP + H+ + 4-Methyl-5--2-phosphoethyl-thiazole | cytosol | 2.7.1.50 | 1215914_._3_._peg_._324 | -

Subsystem: Thiamine metabolism